Inositol phosphate metabolism in Escherichia coli DEC10F
Subsystem of AGORA2 Escherichia coli DEC10F, a genome-scale metabolic model of Escherichia coli DEC10F, version 2.01. It holds 9 reactions and 9 genes.

- H2O + 1-phosphatidyl-1D-myo-inositol 3,4-bisphosphate(5-) → 1-phosphatidyl-1D-myo-inositol 3-phosphate(3-) + phosphate in the cytosol. 1-Phosphatidyl-1D-Myo-Inositol-3, 4-Bisphosphate 4-Phosphohydrolase (EC 3.1.3.66), encoded by BD14_RS26165.
- ATP + 1D-myo-inositol 1,4,5-trisphosphate(6-) → ADP + H+ + 1D-myo-inositol 1,3,4,5-tetrakisphosphate(8-) in the cytosol. Inositol-1, 4, 5-Trisphosphate 3-Kinase, encoded by BD14_RS19640 or WP_000570531.1.
- H2O + 1D-myo-inositol 1-phosphate(2-) → myo-inositol + phosphate in the cytosol. Myo-Inositol 1-Phosphatase (EC 3.1.3.25), encoded by BD14_RS09985.
- H2O + 1D-myo-Inositol 3,4-bisphosphate → 1D-myo-inositol 3-phosphate(2-) + phosphate in the cytosol. Inositol-3, 4-Bisphosphate 4-Phosphatase (EC 3.1.3.66), encoded by BD14_RS26165.
- H2O + 1D-myo-inositol 3-phosphate(2-) → myo-inositol + phosphate in the cytosol. Myo-Inositol 3-Phosphatase (EC 3.1.3.25), encoded by BD14_RS09985.
- H2O + 1D-myo-inositol 4-phosphate(2-) → myo-inositol + phosphate in the cytosol. Myo-Inositol 4-Phosphatase (EC 3.1.3.25), encoded by BD14_RS09985.
- H2O + myo-inositol hexakisphosphate(12-) ⇌ myo-inositol 1,3,4,5,6-pentakisphosphate(10-) + phosphate in the cytosol. myo-Inositol-hexakisphosphate 6-phosphohydrolase, encoded by WP_001132955.1 or BD14_RS25460.
- H2O + 1-phosphatidyl-1D-myo-inositol 3,4,5-trisphosphate(7-) ⇌ phosphatidylinositol 4,5-bisphosphate + phosphate in the cytosol. Phosphatidylinositol-3,4,5-trisphosphate 3-phosphohydrolase, encoded by WP_000949112.1.
- ATP + 1-phosphatidyl-1D-myo-inositol 4-phosphate(3-) ⇌ ADP + H+ + phosphatidylinositol 4,5-bisphosphate in the cytosol. ATP:1-phosphatidyl-1D-myo-inositol-4-phosphate 5-phosphotransferase, encoded by WP_000818618.1 or WP_000193393.1.